A KEGG organism pathway
Organism: Ruminococcus bicirculans (ex Wegman et al. 2014) (Prokaryotes > Bacteria > Clostridia > Ruminococcus)
The steps and any description are KEGG's general ones. This genome's genes are matched to them by orthology.
Only part of this genome's gene assignments is listed here.

[Reaction sequence 1]
Step 1: L-Aspartate => Iminoaspartate. L-Aspartate + Oxygen <=> Iminoaspartate + Hydrogen peroxide (R00481, EC 1.4.3.16). Catalysed by L-aspartate oxidase: nadB (RBI_I01220).
Step 2: Iminoaspartate => Quinolinate. Quinolinate + 2 H2O + Orthophosphate <=> Iminoaspartate + Glycerone phosphate (R04292, EC 2.5.1.72). Catalysed by quinolinate synthase: nadA (RBI_II00323).
Step 3: Quinolinate => Nicotinate D-ribonucleotide. Nicotinate D-ribonucleotide + Diphosphate + CO2 <=> Quinolinate + 5-Phospho-alpha-D-ribose 1-diphosphate (R03348, EC 2.4.2.19). Catalysed by nicotinate-nucleotide pyrophosphorylase (carboxylating): nadC (RBI_I01219).
Step 4: Nicotinate D-ribonucleotide => Deamino-NAD+. ATP + Nicotinate D-ribonucleotide <=> Diphosphate + Deamino-NAD+ (R03005, EC 2.7.7.18). Catalysed by nicotinate-nucleotide adenylyltransferase: nadD (RBI_I01370).
Step 5: Deamino-NAD+ => NAD+. ATP + Deamino-NAD+ + L-Glutamine + H2O <=> AMP + Diphosphate + NAD+ + L-Glutamate (R00257, EC 6.3.5.1). Catalysed by NAD+ synthase (glutamine-hydrolysing): nadE (RBI_I00876).

[Reaction sequence 2]
Step 1: Pantothenate => D-4'-Phosphopantothenate. ATP + Pantothenate <=> ADP + D-4'-Phosphopantothenate (R03018, EC 2.7.1.33). Catalysed by type III pantothenate kinase: coaX (RBI_I01490).
Step 2: D-4'-Phosphopantothenate => (R)-4'-Phosphopantothenoyl-L-cysteine. CTP + D-4'-Phosphopantothenate + L-Cysteine <=> CMP + Diphosphate + (R)-4'-Phosphopantothenoyl-L-cysteine (R04231, EC 6.3.2.5). Catalysed by phosphopantothenoylcysteine decarboxylase / phosphopantothenate---cysteine ligase: coaBC (RBI_II00377).
Step 3: (R)-4'-Phosphopantothenoyl-L-cysteine => Pantetheine 4'-phosphate. (R)-4'-Phosphopantothenoyl-L-cysteine <=> Pantetheine 4'-phosphate + CO2 (R03269, EC 4.1.1.36). Catalysed by phosphopantothenoylcysteine decarboxylase / phosphopantothenate---cysteine ligase: coaBC.
Step 4: Pantetheine 4'-phosphate => Dephospho-CoA. ATP + Pantetheine 4'-phosphate <=> Diphosphate + Dephospho-CoA (R03035, EC 2.7.7.3). Catalysed by pantetheine-phosphate adenylyltransferase: coaD (RBI_I00464).
Step 5: Dephospho-CoA => CoA. ATP + Dephospho-CoA <=> ADP + CoA (R00130, EC 2.7.1.24). Catalysed by dephospho-CoA kinase: coaE (RBI_I01062).

[Reaction sequence 3]
Step 1: Tetrahydrofolate => 5,10-Methylenetetrahydrofolate. 5,10-Methylenetetrahydrofolate + Glycine + H2O <=> Tetrahydrofolate + L-Serine (R00945, EC 2.1.2.1). Catalysed by glycine hydroxymethyltransferase: glyA (RBI_I01120).
Step 2: 5,10-Methylenetetrahydrofolate <=> 5,10-Methenyltetrahydrofolate. 5,10-Methylenetetrahydrofolate + NADP+ <=> 5,10-Methenyltetrahydrofolate + NADPH (R01220, EC 1.5.1.5). Catalysed by methylenetetrahydrofolate dehydrogenase (NADP+) / methenyltetrahydrofolate cyclohydrolase: folD (RBI_I01153).
Step 3: 5,10-Methenyltetrahydrofolate <=> 10-Formyltetrahydrofolate. 5,10-Methenyltetrahydrofolate + H2O <=> 10-Formyltetrahydrofolate + H+ (R01655, EC 3.5.4.9). Catalysed by methylenetetrahydrofolate dehydrogenase (NADP+) / methenyltetrahydrofolate cyclohydrolase: folD.
Step 4: 10-Formyltetrahydrofolate => Tetrahydrofolate. Tetrahydrofolate + Formate + ATP <=> ADP + Orthophosphate + 10-Formyltetrahydrofolate (R00943, EC 6.3.4.3). Catalysed by formate--tetrahydrofolate ligase: fhs (RBI_I00446).

[Reaction sequence 4 (genes listed for only part of it)]
Step 1: L-Glutamyl-tRNA(Glu) => (S)-4-Amino-5-oxopentanoate. L-Glutamyl-tRNA(Glu) + NADPH + H+ <=> (S)-4-Amino-5-oxopentanoate + tRNA(Glu) + NADP+ (R04109, EC 1.2.1.70). Catalysed by glutamyl-tRNA reductase: hemA (RBI_I00192).
Step 2: (S)-4-Amino-5-oxopentanoate => 5-Aminolevulinate. 5-Aminolevulinate <=> (S)-4-Amino-5-oxopentanoate (R02272, EC 5.4.3.8). Catalysed by glutamate-1-semialdehyde 2,1-aminomutase: hemL (RBI_I00187).
Step 3: 5-Aminolevulinate => Porphobilinogen. 2 5-Aminolevulinate <=> Porphobilinogen + 2 H2O (R00036, EC 4.2.1.24). Catalysed by porphobilinogen synthase: hemB (RBI_I00188).
Step 4: Porphobilinogen => Hydroxymethylbilane. 4 Porphobilinogen + H2O <=> Hydroxymethylbilane + 4 Ammonia (R00084, EC 2.5.1.61). Catalysed by hydroxymethylbilane synthase: hemC (RBI_I00190).
Step 5: Hydroxymethylbilane => Uroporphyrinogen III. Hydroxymethylbilane <=> Uroporphyrinogen III + H2O (R03165, EC 4.2.1.75). Catalysed by uroporphyrinogen III methyltransferase / synthase: hemD (RBI_I00189).
Step 6: Uroporphyrinogen III => Precorrin 2. 2 S-Adenosyl-L-methionine + Uroporphyrinogen III <=> 2 S-Adenosyl-L-homocysteine + Precorrin 2 (R03194, EC 2.1.1.107). Catalysed by uroporphyrinogen III methyltransferase / synthase: hemD.
Step 7: Precorrin 2 => Sirohydrochlorin. Precorrin 2 + NAD+ <=> Sirohydrochlorin + NADH + H+ (R03947, EC 1.3.1.76). Catalysed by precorrin-2 dehydrogenase: cysG (RBI_I00191).
Step 8: Sirohydrochlorin => Siroheme. Reaction R02864.

[Reaction sequence 5]
Step 1: L-Glutamine => Carbamoyl phosphate. 2 ATP + L-Glutamine + HCO3- + H2O <=> 2 ADP + Orthophosphate + L-Glutamate + Carbamoyl phosphate (R00575, EC 6.3.5.5). Catalysed by carbamoyl-phosphate synthase large subunit: carB_dapF (RBI_II00015); carbamoyl-phosphate synthase small subunit: carA (RBI_II00014).
Step 2: Carbamoyl phosphate => N-Carbamoyl-L-aspartate. Carbamoyl phosphate + L-Aspartate <=> Orthophosphate + N-Carbamoyl-L-aspartate (R01397, EC 2.1.3.2). Catalysed by aspartate carbamoyltransferase catalytic subunit: pyrB (RBI_II00188).
Step 3: N-Carbamoyl-L-aspartate => (S)-Dihydroorotate. (S)-Dihydroorotate + H2O <=> N-Carbamoyl-L-aspartate (R01993, EC 3.5.2.3). Catalysed by dihydroorotase: pyrC (RBI_I00682).
Step 4: (S)-Dihydroorotate => Orotate. (S)-Dihydroorotate + NAD+ <=> Orotate + H+ + NADH (R01869, EC 1.3.1.14). Catalysed by dihydroorotate dehydrogenase electron transfer subunit: pyrK (RBI_I00679); dihydroorotate dehydrogenase (NAD+) catalytic subunit: pyrD (RBI_I00678).
Step 5: Orotate + 5-Phospho-alpha-D-ribose 1-diphosphate => Orotidine 5'-phosphate. Orotidine 5'-phosphate + Diphosphate <=> Orotate + 5-Phospho-alpha-D-ribose 1-diphosphate (R01870, EC 2.4.2.10). Catalysed by orotate phosphoribosyltransferase: pyrE (RBI_II00141).
Step 6: Orotidine 5'-phosphate => UMP. Orotidine 5'-phosphate <=> UMP + CO2 (R00965, EC 4.1.1.23). Catalysed by orotidine-5'-phosphate decarboxylase: pyrF (RBI_I00681).

[Reaction sequence 6 (genes listed for only part of it)]
Step 1: Malonyl-[acyl-carrier protein] => Malonyl-[acp] methyl ester. Reaction R09543.
Step 2: Malonyl-[acp] methyl ester => 3-Ketoglutaryl-[acp] methyl ester. Malonyl-[acp] methyl ester + Malonyl-[acyl-carrier protein] <=> 3-Ketoglutaryl-[acp] methyl ester + CO2 + Acyl-carrier protein (R10115, EC 2.3.1.179). Catalysed by 3-oxoacyl-[acyl-carrier-protein] synthase II: fabF (RBI_I01749).
Step 3: 3-Ketoglutaryl-[acp] methyl ester => 3-Hydroxyglutaryl-[acp] methyl ester. 3-Ketoglutaryl-[acp] methyl ester + NADPH + H+ <=> 3-Hydroxyglutaryl-[acp] methyl ester + NADP+ (R10116, EC 1.1.1.100). Catalysed by 3-oxoacyl-[acyl-carrier protein] reductase: fabG (RBI_I01750), RBI_II00350.
Step 4: 3-Hydroxyglutaryl-[acp] methyl ester => Enoylglutaryl-[acp] methyl ester. 3-Hydroxyglutaryl-[acp] methyl ester <=> Enoylglutaryl-[acp] methyl ester + H2O (R10117, EC 4.2.1.59). Catalysed by 3-hydroxyacyl-[acyl-carrier-protein] dehydratase: fabZ (RBI_I01747).
Step 5: Enoylglutaryl-[acp] methyl ester => Glutaryl-[acp] methyl ester. Reaction R10118.
Step 6: Glutaryl-[acp] methyl ester => 3-Ketopimeloyl-[acp] methyl ester. Glutaryl-[acp] methyl ester + Malonyl-[acyl-carrier protein] <=> 3-Ketopimeloyl-[acp] methyl ester + CO2 + Acyl-carrier protein (R10119, EC 2.3.1.179). Catalysed by 3-oxoacyl-[acyl-carrier-protein] synthase II: fabF.
Step 7: 3-Ketopimeloyl-[acp] methyl ester => 3-Hydroxypimeloyl-[acp] methyl ester. 3-Ketopimeloyl-[acp] methyl ester + NADPH + H+ <=> 3-Hydroxypimeloyl-[acp] methyl ester + NADP+ (R10120, EC 1.1.1.100). Catalysed by 3-oxoacyl-[acyl-carrier protein] reductase: fabG, RBI_II00350.
Step 8: 3-Hydroxypimeloyl-[acp] methyl ester => Enoylpimeloyl-[acp] methyl ester. 3-Hydroxypimeloyl-[acp] methyl ester <=> Enoylpimeloyl-[acp] methyl ester + H2O (R10121, EC 4.2.1.59). Catalysed by 3-hydroxyacyl-[acyl-carrier-protein] dehydratase: fabZ.
Step 9: Enoylpimeloyl-[acp] methyl ester => Pimeloyl-[acyl-carrier protein] methyl ester. Reaction R10122.
Step 10: Pimeloyl-[acyl-carrier protein] methyl ester => Pimeloyl-[acyl-carrier protein]. Reaction R09725.

[Reaction sequence 7 (genes listed for only part of it)]
Step 1: IMP => N6-(1,2-Dicarboxyethyl)-AMP. GTP + IMP + L-Aspartate <=> GDP + Orthophosphate + N6-(1,2-Dicarboxyethyl)-AMP (R01135, EC 6.3.4.4). Catalysed by adenylosuccinate synthase: purA (RBI_I01031).
Step 2: N6-(1,2-Dicarboxyethyl)-AMP => AMP. N6-(1,2-Dicarboxyethyl)-AMP <=> Fumarate + AMP (R01083, EC 4.3.2.2). Catalysed by adenylosuccinate lyase: purB (RBI_I01621).
Step 3: AMP => ADP. ATP + AMP <=> 2 ADP (R00127, EC 2.7.4.3). Catalysed by adenylate kinase: adk (RBI_I01923).
Step 4: ADP => ATP. Reaction R00331.

[Reaction sequence 8 (genes listed for only part of it)]
Step 1: UMP <=> UDP. ATP + UMP <=> ADP + UDP (R00158, EC 2.7.4.22). Catalysed by uridylate kinase: pyrH (RBI_II00034).
Step 2: UDP <=> UTP. Reaction R00156.
Step 3: UTP => CTP. ATP + UTP + Ammonia <=> ADP + Orthophosphate + CTP (R00571, EC 6.3.4.2). Catalysed by CTP synthase: pyrG (RBI_II00199). Alternatively: ATP + UTP + L-Glutamine + H2O <=> ADP + Orthophosphate + CTP + L-Glutamate (R00573, EC 6.3.4.2). Catalysed by CTP synthase: pyrG.
Step 4: CTP <=> CDP. Reaction R00570.

[Reaction sequence 9 (genes listed for only part of it)]
Step 1: Glycine + NAD+ => ADP-5-ethyl-4-methylthiazole-2-carboxylate. Reaction R12026.
Step 2: ADP-5-ethyl-4-methylthiazole-2-carboxylate => 2-(2-Carboxy-4-methylthiazol-5-yl)ethyl phosphate. Reaction R10711.
Step 3: New starting compound: Aminoimidazole ribotide => 4-Amino-2-methyl-5-(phosphooxymethyl)pyrimidine. Aminoimidazole ribotide + S-Adenosyl-L-methionine <=> 4-Amino-2-methyl-5-(phosphooxymethyl)pyrimidine + 5'-Deoxyadenosine + L-Methionine + Formate + CO (R03472, EC 4.1.99.17). Catalysed by phosphomethylpyrimidine synthase: thiC (RBI_II00003).
Step 4: 4-Amino-2-methyl-5-(phosphooxymethyl)pyrimidine => 4-Amino-5-hydroxymethyl-2-methylpyrimidine diphosphate. ATP + 4-Amino-2-methyl-5-(phosphooxymethyl)pyrimidine <=> ADP + 4-Amino-5-hydroxymethyl-2-methylpyrimidine diphosphate (R04509, EC 2.7.4.7). Catalysed by hydroxymethylpyrimidine/phosphomethylpyrimidine kinase: thiD (RBI_II00002).
Step 5: 4-Amino-5-hydroxymethyl-2-methylpyrimidine diphosphate + 2-(2-Carboxy-4-methylthiazol-5-yl)ethyl phosphate => Thiamin monophosphate. 4-Amino-5-hydroxymethyl-2-methylpyrimidine diphosphate + 2-(2-Carboxy-4-methylthiazol-5-yl)ethyl phosphate <=> Thiamin monophosphate + Diphosphate + CO2 (R10712, EC 2.5.1.3). Catalysed by thiamine-phosphate pyrophosphorylase: thiE (RBI_II00007).
Step 6: Thiamin monophosphate => Thiamin diphosphate. Reaction R00617.

[Further reactions]
  L-Glutamate => L-Glutamyl-tRNA(Glu). tRNA(Glu) + L-Glutamate + ATP <=> L-Glutamyl-tRNA(Glu) + Diphosphate + AMP (R05578, EC 6.1.1.17). Catalysed by glutamyl-tRNA synthetase: gltX (RBI_I00065).
  Riboflavin => FMN. ATP + Riboflavin <=> ADP + FMN (R00549, EC 2.7.1.26). Catalysed by riboflavin kinase / FMN adenylyltransferase: ribF (RBI_I00063).
  FMN => FAD. ATP + FMN <=> Diphosphate + FAD (R00161, EC 2.7.7.2). Catalysed by riboflavin kinase / FMN adenylyltransferase: ribF.
  Adenylyl-[sulfur-carrier protein] => Thiocarboxy-[sulfur-carrier protein]. [Enzyme]-S-sulfanylcysteine + Adenylyl-[sulfur-carrier protein] + Reduced acceptor <=> AMP + Thiocarboxy-[sulfur-carrier protein] + [Enzyme]-cysteine + Acceptor (R07461, EC 2.8.1.4). Catalysed by tRNA uracil 4-sulfurtransferase: thiI (RBI_I01672).
  Adenosyl cobyrinate hexaamide => Adenosyl cobinamide. ATP + Adenosyl cobyrinate hexaamide + (R)-1-Aminopropan-2-ol <=> ADP + Orthophosphate + Adenosyl cobinamide (R07302, EC 6.3.1.10). Catalysed by adenosylcobinamide-phosphate synthase: cobD (RBI_I00025).
  Adenosyl cobyrinate hexaamide => Adenosyl cobinamide phosphate. Adenosyl cobyrinate hexaamide + D-1-Aminopropan-2-ol O-phosphate + ATP <=> Adenosyl cobinamide phosphate + ADP + Orthophosphate (R06529, EC 6.3.1.10). Catalysed by adenosylcobinamide-phosphate synthase: cobD.
  N1-(5-Phospho-alpha-D-ribosyl)-5,6-dimethylbenzimidazole => alpha-Ribazole. N1-(5-Phospho-alpha-D-ribosyl)-5,6-dimethylbenzimidazole + H2O <=> alpha-Ribazole + Orthophosphate (R04594, EC 3.1.3.73). Catalysed by alpha-ribazole phosphatase: cobC (RBI_I00516).
  D-Fructose 6-phosphate => D-Mannose 6-phosphate. D-Mannose 6-phosphate <=> D-Fructose 6-phosphate (R00772, EC 5.3.1.8). Catalysed by mannose-6-phosphate isomerase: manA (RBI_I00689).
  Dihydropteroate => Dihydrofolate. ATP + Dihydropteroate + L-Glutamate <=> ADP + Orthophosphate + Dihydrofolate (R02237, EC 6.3.2.12, 6.3.2.17). Catalysed by dihydrofolate synthase / folylpolyglutamate synthase: folC (RBI_I01459).
  UDP-glucose => UDP-glucuronate. UDP-glucose + H2O + 2 NAD+ <=> UDP-glucuronate + 2 NADH + 2 H+ (R00286, EC 1.1.1.22). Catalysed by UDPglucose 6-dehydrogenase: eps11H (RBI_I00596).
  2-Oxo-3-hydroxy-4-phosphobutanoate <=> O-Phospho-4-hydroxy-L-threonine. O-Phospho-4-hydroxy-L-threonine + 2-Oxoglutarate <=> 2-Oxo-3-hydroxy-4-phosphobutanoate + L-Glutamate (R05085, EC 2.6.1.52). Catalysed by phosphoserine aminotransferase: serC (RBI_I01731).
  Thiamine => Thiamin diphosphate. ATP + Thiamine <=> AMP + Thiamin diphosphate (R00619, EC 2.7.6.2). Catalysed by thiamine pyrophosphokinase: thiN (RBI_I01013).
  Dethiobiotin => Biotin. Dethiobiotin + Sulfur donor + 2 S-Adenosyl-L-methionine + 2 e- + 2 H+ <=> Biotin + 2 L-Methionine + 2 5'-Deoxyadenosine (R01078, EC 2.8.1.6). Catalysed by biotin synthase: RBI_I00175.
  L-Valine <=> 3-Methyl-2-oxobutanoic acid. L-Valine + 2-Oxoglutarate <=> 3-Methyl-2-oxobutanoic acid + L-Glutamate (R01214, EC 2.6.1.42). Catalysed by branched-chain amino acid aminotransferase: ilvE (RBI_I01462).
  GTP => 7,8-Dihydroneopterin 3'-triphosphate. GTP + H2O <=> 7,8-Dihydroneopterin 3'-triphosphate + Formate (R00424, EC 3.5.4.16). Catalysed by GTP cyclohydrolase I: RBI_I01799.
  4-Methyl-5-(2-phosphooxyethyl)thiazole + 4-Amino-5-hydroxymethyl-2-methylpyrimidine diphosphate => Thiamin monophosphate. 4-Amino-5-hydroxymethyl-2-methylpyrimidine diphosphate + 4-Methyl-5-(2-phosphooxyethyl)thiazole <=> Diphosphate + Thiamin monophosphate (R03223, EC 2.5.1.3). Catalysed by thiamine-phosphate pyrophosphorylase: thiE.
  NAD+ => NADP+. ATP + NAD+ <=> ADP + NADP+ (R00104, EC 2.7.1.23). Catalysed by NAD+ kinase: nadF (RBI_I01347).
  Tetrahydrofolate <=> THF-L-glutamate. ATP + Tetrahydrofolate + L-Glutamate <=> ADP + Orthophosphate + THF-L-glutamate (R00942, EC 6.3.2.17). Catalysed by dihydrofolate synthase / folylpolyglutamate synthase: folC.
  UDP-glucuronate <=> UDP-D-galacturonate (R01385, EC 5.1.3.6). Catalysed by UDP-glucuronate 4-epimerase: RBI_I00595.
  4-Amino-5-hydroxymethyl-2-methylpyrimidine => 4-Amino-2-methyl-5-(phosphooxymethyl)pyrimidine. ATP + 4-Amino-5-hydroxymethyl-2-methylpyrimidine <=> ADP + 4-Amino-2-methyl-5-(phosphooxymethyl)pyrimidine (R03471, EC 2.7.1.49). Catalysed by hydroxymethylpyrimidine/phosphomethylpyrimidine kinase: thiD.
  5-(2-Hydroxyethyl)-4-methylthiazole => 4-Methyl-5-(2-phosphooxyethyl)thiazole. ATP + 5-(2-Hydroxyethyl)-4-methylthiazole <=> ADP + 4-Methyl-5-(2-phosphooxyethyl)thiazole (R04448, EC 2.7.1.50). Catalysed by hydroxyethylthiazole kinase: thiM (RBI_II00005).
  Pyridoxal <=> Pyridoxal phosphate. ATP + Pyridoxal <=> ADP + Pyridoxal phosphate (R00174, EC 2.7.1.35). Catalysed by pyridoxine kinase: pdxK (RBI_I00550).
  L-Methionine => S-Adenosyl-L-methionine. Orthophosphate + Diphosphate + S-Adenosyl-L-methionine <=> ATP + L-Methionine + H2O (R00177, EC 2.5.1.6). Catalysed by S-adenosylmethionine synthetase: metK (RBI_I01382).
  Nicotinamide => Nicotinate. Nicotinamide + H2O <=> Nicotinate + Ammonia (R01268, EC 3.5.1.19). Catalysed by nicotinamidase/pyrazinamidase: RBI_I01782.
  Nicotinate => Nicotinate D-ribonucleotide. Nicotinate D-ribonucleotide + Diphosphate + ADP + Orthophosphate <=> Nicotinate + 5-Phospho-alpha-D-ribose 1-diphosphate + ATP + H2O + H+ (R01724, EC 6.3.4.21). Catalysed by nicotinate phosphoribosyltransferase: pncB (RBI_I00789).
  Pyridoxine <=> Pyridoxine phosphate. ATP + Pyridoxine <=> ADP + Pyridoxine phosphate (R01909, EC 2.7.1.35). Catalysed by pyridoxine kinase: pdxK.
  L-Cysteine => [Enzyme]-S-sulfanylcysteine. [Enzyme]-cysteine + L-Cysteine <=> [Enzyme]-S-sulfanylcysteine + L-Alanine (R07460, EC 2.8.1.7). Catalysed by cysteine desulfurase: iscS (RBI_I01201), RBI_I01673.
  THF-polyglutamate <=> THF-polyglutamate. ATP + THF-polyglutamate(n) + L-Glutamate <=> ADP + Orthophosphate + THF-polyglutamate(n+1) (R04241, EC 6.3.2.17). Catalysed by dihydrofolate synthase / folylpolyglutamate synthase: folC.

The pathway described above: Biosynthesis of cofactors - Ruminococcus bicirculans (ex Wegman et al. 2014)
KEGG pathway rus01240
Class: Pathway map

[Modules complete in this genome]
  C1-unit interconversion, prokaryotes (M00140)
  NAD biosynthesis, aspartate => quinolinate => NAD (M00115)
  Coenzyme A biosynthesis, pantothenate => CoA (M00120)
